lane121s003979_bin.1.s (franciscozorrilla/soil_auxo): Glycine and Serine Metabolism
Organism: an organism or community that the file does not name
10 reactions and 12 genes.
The model file names no subsystems; reactions are grouped by the subsystem or pathway that their identifiers have in BiGG, VMH, KEGG or MetaCyc, so a group may be only a fragment of its pathway.

1. D-serine dehydrogenase
   Nicotinamide adenine dinucleotide phosphate + D-Serine ⇌ 2-Aminomalonate semialdehyde + H+ + Nicotinamide adenine dinucleotide phosphate - reduced  (cytosol)
   Genes: NODE_1_length_1346747_cov_118_252067_102

2. L-serine dehydrogenase, EC 1.1.1.276
   Nicotinamide adenine dinucleotide phosphate + L-Serine ⇌ 2-Aminomalonate semialdehyde + H+ + Nicotinamide adenine dinucleotide phosphate - reduced  (cytosol)
   Genes: NODE_1_length_1346747_cov_118_252067_102 or NODE_1_length_1346747_cov_118_252067_757

3. Glycine hydroxymethyltransferase, reversible, EC 2.1.2.1
   L-Serine + 5,6,7,8-Tetrahydrofolate ⇌ Glycine + H2O + 5,10-Methylenetetrahydrofolate  (cytosol)
   Genes: NODE_15_length_116552_cov_121_008980_43

4. Glycine C-acetyltransferase, EC 2.3.1.29, 2.3.1.37
   Acetyl-CoA + Glycine ⇌ L-2-Amino-3-oxobutanoate + Coenzyme A  (cytosol)
   Genes: NODE_35_length_13949_cov_105_728230_11

5. Glycerate kinase, EC 2.7.1.165, 2.7.1.31
   ATP + (R)-Glycerate → D-Glycerate 2-phosphate + ADP + H+  (cytosol)
   Genes: NODE_11_length_179706_cov_127_741417_2

6. Phosphoglycerate dehydrogenase, EC 1.1.1.95
   3-Phospho-D-glycerate + Nicotinamide adenine dinucleotide → 3-Phosphohydroxypyruvate + H+ + Nicotinamide adenine dinucleotide - reduced  (cytosol)
   Genes: NODE_17_length_82511_cov_105_614188_7

7. Phosphoserine transaminase, EC 2.6.1.52
   3-Phosphohydroxypyruvate + L-Glutamate → 2-Oxoglutarate + O-Phospho-L-serine  (cytosol)
   Genes: NODE_17_length_82511_cov_105_614188_8 or NODE_2_length_434209_cov_115_571879_136

8. Sarcosine oxidase, EC 1.5.3.1
   H2O + O2 + Sarcosine → Formaldehyde + Glycine + Hydrogen peroxide  (cytosol)
   Genes: NODE_4_length_297329_cov_126_931085_60

9. D-serine deaminase, EC 4.3.1.18
   D-Serine → Ammonium + Pyruvate  (cytosol)
   Genes: NODE_8_length_201890_cov_113_324588_8

10. L-serine deaminase, EC 4.3.1.15, 4.3.1.17, 4.3.1.19
   L-Serine → Ammonium + Pyruvate  (cytosol)
   Genes: NODE_1_length_1346747_cov_118_252067_760 and NODE_1_length_1346747_cov_118_252067_761

Genes: NODE_1_length_1346747_cov_118_252067_102, NODE_15_length_116552_cov_121_008980_43, NODE_35_length_13949_cov_105_728230_11, NODE_11_length_179706_cov_127_741417_2, NODE_1_length_1346747_cov_118_252067_757, NODE_17_length_82511_cov_105_614188_7, NODE_17_length_82511_cov_105_614188_8, NODE_2_length_434209_cov_115_571879_136, NODE_4_length_297329_cov_126_931085_60, NODE_8_length_201890_cov_113_324588_8, NODE_1_length_1346747_cov_118_252067_760, NODE_1_length_1346747_cov_118_252067_761